Glucosinolate biosynthesis in Thermoproteus tenax (strain ATCC 35583 / NBRC 100435 / JCM 9277 / Kra 1)
Subsystem of Path2Models BMID000000140664, a genome-scale metabolic model of Thermoproteus tenax (strain ATCC 35583 / NBRC 100435 / JCM 9277 / Kra 1). It holds 3 reactions and 2 genes.
The model assigns no subsystems; reactions are grouped by the KEGG pathway of their KEGG reaction, so a group may be only a fragment of its pathway. Arrows are two-way because the pipeline did not curate directions.

1. L-Valine:2-oxoglutarate aminotransferase, EC 2.6.1.42, 2.6.1.6
   3-methyl-2-oxobutanoate + L-glutamate <=> L-valine zwitterion + 2-oxoglutarate  (intracellular)
   Genes: TTX_RS00685 [TTX_0133] or MetaCyc_GJSY_137_MONOMER
   KEGG R01214

2. L-Isoleucine:2-oxoglutarate aminotransferase, EC 2.6.1.42, 2.6.1.67
   2-oxoglutarate + L-isoleucine zwitterion <=> (S)-3-methyl-2-oxovalerate + L-glutamate  (intracellular)
   Genes: TTX_RS00685 [TTX_0133] or MetaCyc_GJSY_137_MONOMER
   KEGG R02199

3. L-Leucine:2-oxoglutarate aminotransferase, EC 2.6.1.42, 2.6.1.6, 2.6.1.67
   4-methyl-2-oxopentanoate + L-glutamate <=> L-leucine zwitterion + 2-oxoglutarate  (intracellular)
   Genes: TTX_RS00685 [TTX_0133] or MetaCyc_GJSY_137_MONOMER
   KEGG R01090

Genes: TTX_RS00685, MetaCyc_GJSY_137_MONOMER